Methylobacillus flagellatus KT (ModelSEED/ProjectNotebooks): genome-scale metabolic model of Methylobacillus flagellatus KT
File Methylobacillus flagellatus KT.xml in the GitHub repository ModelSEED/ProjectNotebooks.

The model has 1000 reactions, 964 metabolites and 674 genes. Metabolites by compartment: cytosol 889, extracellular space 75.
The model file names no subsystems; reactions are grouped by the subsystem or pathway that their identifiers have in BiGG, VMH, KEGG or MetaCyc, so a group may be only a fragment of its pathway.

Subsystems (reactions, genes):
- Reactions with no subsystem: 337, 222
- Transport: 83, 92
- Exchange and demand reactions: 76, 0
- Purine metabolism: 39, 34
- Fatty acid biosynthesis: 30, 10
- Porphyrin and chlorophyll metabolism: 30, 24
- Pyrimidine metabolism: 29, 33
- Phenylalanine, tyrosine and tryptophan biosynthesis: 19, 20
- Lipopolysaccharide biosynthesis: 18, 16
- Glycolysis / Gluconeogenesis: 17, 16
- Arginine and proline metabolism: 17, 14
- Glycine, serine and threonine metabolism: 16, 19
- Folate biosynthesis: 15, 11
- Pentose phosphate pathway: 14, 21
- Cysteine and methionine metabolism: 12, 13
- Terpenoid backbone biosynthesis: 12, 8
- Pantothenate and CoA biosynthesis: 11, 9
- Histidine metabolism: 11, 13
- Ubiquinone and other terpenoid-quinone biosynthesis: 10, 11
- Valine, leucine and isoleucine biosynthesis: 9, 7
- Lysine biosynthesis: 9, 8
- Riboflavin metabolism: 9, 7
- Nicotinate and nicotinamide metabolism: 9, 8
- Citrate cycle (TCA cycle): 8, 8
- Alanine, aspartate and glutamate metabolism: 8, 13
- Vitamin B6 metabolism: 7, 8
- Glyoxylate and dicarboxylate metabolism: 7, 9
- One carbon pool by folate: 7, 6
- Thiamine metabolism: 7, 8
- Valine, leucine and isoleucine degradation: 6, 2
- Pyruvate metabolism: 6, 6
- Methane metabolism: 6, 6
- Amino sugar and nucleotide sugar metabolism: 6, 6
- Streptomycin biosynthesis: 6, 8
- Peptidoglycan biosynthesis: 6, 7
- Nitrogen metabolism: 5, 4
- Propanoate metabolism: 5, 3
- Biotin metabolism: 4, 4
- Fructose and mannose metabolism: 4, 4
- Lysine degradation: 3, 3
- Carbon fixation in photosynthetic organisms: 3, 4
- Starch and sucrose metabolism: 3, 3
- Sulfur metabolism: 3, 5
- Carotenoid biosynthesis: 3, 2
- Glutathione metabolism: 3, 6
- D-Glutamine and D-glutamate metabolism: 3, 3
- D-Alanine metabolism: 3, 3
- Phenylalanine metabolism: 2, 3
- Glycerolipid metabolism: 2, 2
- Taurine and hypotaurine metabolism: 2, 2
- Galactose metabolism: 2, 3
- Aminobenzoate degradation: 2, 3
- beta-Alanine metabolism: 2, 2
- Lipid A-core biosynthesis (E. coli K-12): 2, 2
- Glycerophospholipid metabolism: 2, 1
- Inositol phosphate metabolism: 2, 1
- Butirosin and neomycin biosynthesis: 2, 1
- L-lysine biosynthesis I: 1, 2
- Tropane, piperidine and pyridine alkaloid biosynthesis: 1, 0
- rubber biosynthesis: 1, 1
- Styrene degradation: 1, 1
- glycerol degradation V: 1, 4
- molybdenum cofactor biosynthesis: 1, 3
- L-leucine degradation I: 1, 1
- Benzoate degradation: 1, 1
- Biosynthesis of siderophore group nonribosomal peptides: 1, 2
- aerobic respiration I (cytochrome c): 1, 1
- superpathway of purine nucleotides de novo biosynthesis II: 1, 1
- TCA cycle VII (acetate-producers): 1, 1
- ophiobolin F biosynthesis: 1, 2
- superpathway of histidine, purine, and pyrimidine biosynthesis: 1, 1
- pentose phosphate pathway (oxidative branch) I: 1, 2
- pyruvate fermentation to hexanol (engineered): 1, 1
- Pentose and glucuronate interconversions: 1, 1
- superoxide radicals degradation: 1, 1
- superpathway of phospholipid biosynthesis I (bacteria): 1, 2
- superpathway of (Kdo)2-lipid A biosynthesis: 1, 1
- arsenic detoxification (mammals): 1, 1
- superpathway of chorismate metabolism: 1, 1
- Tryptophan metabolism: 1, 1
- ATP biosynthesis: 1, 8
- (aminomethyl)phosphonate degradation: 1, 1
- aminopropanol phosphate biosynthesis II: 1, 0

Biomass reaction Biomass: 9.68992e-05 Mg + 6.42426e-06 GMP + 3.78759e-06 Heme + 5.27343e-06 GDP + 5.82852e-06 S-Adenosyl-L-methionine + 5.0888e-06 5-Methyltetrahydrofolate + 4.15282e-05 Fe2+ + 5.79945e-06 CDP + 1.60875e-05 Phosphatidylglycerol dioctadecanoyl + 8.89047e-06 Anteisoheptadecanoylcardiolipin (B. subtilis) + 2.97009e-06 FAD + 40 ATP + 0.05 mRNA + 4.15282e-05 fe3 + 6.72133e-06 AMP + 3.6914e-05 Cu2+ + 6.64452e-05 Cl- + 2.58398e-05 Putrescine + 3.94166e-05 Co2+ + 3.04395e-06 CoA + 1.49844e-05 core oligosaccharide lipid A + 5.49783e-06 TPP + 3.15338e-05 Peptidoglycan polymer (n subunits) + 5.96303e-05 K+ + 1.32135e-05 PPi + 1.57134e-05 Spermidine + 5.81395e-05 Ca2+ + 5.24962e-06 Tetrahydrofolate + 4.22833e-05 Mn2+ + 2.42248e-05 Sulfate + 6.76407e-05 Bactoprenyl diphosphate + 3.57782e-05 Zn2+ + 0.025 DNA + 6.51423e-06 ACP + 40 H2O + 8.54993e-06 Stearoylcardiolipin (B. subtilis) + 3.13844e-06 NADP + 1.66889e-05 Dianteisoheptadecanoylphosphatidylglycerol + 0.5 Protein + 1.66889e-05 Diisoheptadecanoylphosphatidylglycerol + 1.47282e-06 Calomide + 6.18506e-06 Riboflavin + 9.45358e-06 Pyridoxal phosphate + 7.2223e-06 CMP + 3.20328e-06 Ubiquinone-8 + 4.93754e-06 10-Formyltetrahydrofolate + 3.51296e-06 NAD + 4.84496e-06 CTP + 8.89047e-06 Isoheptadecanoylcardiolipin (B. subtilis) + 7.59994e-06 GSH + 4.47227e-06 GTP => 6.51423e-06 apo-ACP + 40 ADP + 40 Phosphate + 3.15338e-05 Peptidoglycan polymer (n-1 subunits) + Biomass + 1.47282e-06 Cobinamide + 40 H+ + 1.47282e-06 Dimethylbenzimidazole